One subsystem of AGORA2 Enterococcus faecalis ATCC 19433, a genome-scale metabolic model of Enterococcus faecalis ATCC 19433, version 2.01: 11 reactions and 18 genes.

- Amide + H2O ⇌ R total + Ammonium in the cytosol. Amide hydrolase, encoded by (WMC_RS17180 or WMC_RS14425) or (WMC_RS05795 or WP_002355428.1 or WP_002389236.1).
- 2,3-bisphosphonato-D-glycerate(5-) + ATP + H+ ⇌ ADP + Cyclic 2,3-bisphospho-D-glycerate + phosphate in the cytosol. cyclic 2,3-diphosphoglycerate synthase, encoded by WP_002356052.1 or WMC_RS03815.
- L-arginine + Glyceraldehyde 3-phosphate ⇌ H+ + L-N2-(2-Carboxyethyl)arginine + phosphate in the cytosol. D-Glyceraldehyde 3-phosphate phosphatase, encoded by WMC_RS08715 or WMC_RS14550 or WP_002409855.1 or WP_002400933.1.
- CO2 + H2O ⇌ H+ + Bicarbonate in the cytosol. Carboxylic Acid Dissociation (EC 4.2.1.1), encoded by WP_002381850.1. MetaNetX MNXR2856.
- 2-Hydroxymethylnaphthalene + NAD+ ⇌ 2-Naphthaldehyde + H+ + NADH in the cytosol. alcohol:NAD+ oxidoreductase, encoded by WP_002409953.1 or WP_010816200.1 or WMC_RS07260 or WMC_RS10705.
- 1-Hydroxymethylnaphthalene + NAD+ ⇌ 1-Naphthaldehyde + H+ + NADH in the cytosol. alcohol:NAD+ oxidoreductase, encoded by WP_010816200.1 or WMC_RS10705 or WMC_RS07260 or WP_002409953.1.
- Primary alcohol + NAD+ ⇌ Aldehyde + H+ + NADH in the cytosol. primary_alcohol:NAD+ oxidoreductase, encoded by WP_002409953.1 or WMC_RS07260 or WMC_RS10705 or WP_010816200.1.
- [Acetyl-CoA carboxylase] phosphate + H2O ⇌ [Acetyl-CoA carboxylase] + H+ + phosphate in the cytosol. [Acetyl-CoA carboxylase] phosphate phosphohydrolase, encoded by WP_002385238.1.
- Secondary alcohol + NAD+ ⇌ H+ + Ketone + NADH in the cytosol. Secondary_alcohol:NAD+ oxidoreductase, encoded by WP_002409953.1 or WP_010816200.1 or WMC_RS10705 or WMC_RS07260.
- D-tagatofuranose 6-phosphate(2-) + CTP ⇌ D-tagatofuranose 1,6-bisphosphate(4-) + CDP + H+ in the cytosol. CTP:D-Tagatose 6-Phosphate 1-Phosphotransferase, encoded by WMC_RS06575. MetaNetX MNXR105355.
- D-tagatofuranose 6-phosphate(2-) + ITP(3-) ⇌ D-tagatofuranose 1,6-bisphosphate(4-) + H+ + IDP(3-) in the cytosol. ITP:D-Tagatose 6-Phosphate 1-Phosphotransferase, encoded by WMC_RS06575. MetaNetX MNXR105356.

Genes: WMC_RS17180, WMC_RS14425, WMC_RS05795, WP_002355428.1, WP_002389236.1, WP_002356052.1, WMC_RS03815, WMC_RS08715, WMC_RS14550, WP_002409855.1, WP_002400933.1, WP_002381850.1, WP_002409953.1, WP_010816200.1, WMC_RS07260, WMC_RS10705, WP_002385238.1, WMC_RS06575

Subsystem: Miscellaneous